One subsystem of AGORA 1.03 Bacillus infantis NRRL B-14911, a genome-scale metabolic model of Bacillus infantis NRRL B-14911: 9 reactions and 11 genes.

- 1-Pyrroline-5-carboxylate + 2 H2O + NAD+ => L-glutamate(1-) + H+ + NADH in the cytosol. 1-pyrroline-5-carboxylate dehydrogenase (EC 1.2.1.88, 1.5.1.12), encoded by g.210869.CDS.578.
- ATP + L-glutamate(1-) + Ammonium => ADP + L-glutamine + H+ + phosphate in the cytosol. Glutamine Synthetase (EC 6.3.1.2), encoded by g.210869.CDS.2580 or g.210869.CDS.5119.
- L-glutamine + H2O => L-glutamate(1-) + Ammonium in the cytosol. glutaminase (EC 1.4.1.13, 1.4.7.1, 3.5.1.2), encoded by g.210869.CDS.710.
- L-glutamate(1-) + H+ => 4-Aminobutanoate + CO2 in the cytosol. Glutamate Decarboxylase (EC 4.1.1.15), encoded by g.210869.CDS.324 or g.210869.CDS.1735.
- L-glutamate(1-) + H2O + NAD+ => 2-Oxoglutarate + H+ + NADH + Ammonium in the cytosol. glutamate dehydrogenase (NAD) (EC 1.4.1.2, 1.4.1.3, 1.4.1.4), encoded by g.210869.CDS.3158.
- 2-Oxoglutarate + D-alanine <=> D-Glutamate + pyruvate in the cytosol. D-alanine transaminase (EC 2.6.1.21), encoded by g.210869.CDS.4296.
- D-Glutamate <=> L-glutamate(1-) in the cytosol. glutamate racemase (EC 5.1.1.3), encoded by g.210869.CDS.3124 or g.210869.CDS.3422.
- 2 L-glutamate(1-) + NADP+ <=> 2-Oxoglutarate + L-glutamine + H+ + NADPH in the cytosol. L-Glutamate:NADP+ oxidoreductase (transaminating), encoded by unknown gene and g.210869.CDS.1641.
- L-Glutamate 5-semialdehyde + H2O + NAD+ => L-glutamate(1-) + 2 H+ + NADH in the cytosol. 1-pyrroline-5-carboxylate dehydrogenase (EC 1.2.1.88, 1.5.1.12), encoded by g.210869.CDS.578.

Genes: g.210869.CDS.4296, g.210869.CDS.2580, g.210869.CDS.5119, g.210869.CDS.324, g.210869.CDS.1735, g.210869.CDS.3158, g.210869.CDS.710, g.210869.CDS.1641, g.210869.CDS.3124, g.210869.CDS.3422, g.210869.CDS.578

Subsystem: Glutamate metabolism